modelPP_HSA (edkerk/pcSecYeastSpecies): Reactions with no subsystem (part 11 of 129)
Organism: Komagataella phaffii GS115
18092 reactions and 849 genes.

reaction | equation | compartment | EC | gene rule | PMID
PTPPALDHT_no_1_fwd: 2-Acetolactate pyruvate-lyase (carboxylating) | Pyruvate + 2-(alpha-Hydroxyethyl)thiamine diphosphate => Thiamine diphosphate + (S)-2-Acetolactate | mitochondrion | - | PAS_chr2-1_0864 | -
KARA1im_no_1_fwd: acetohydroxy acid isomeroreductase, mitochondrial | H+ + NADPH + (S)-2-Acetolactate => NADP + 2,3-Dihydroxy-3-methylbutanoate | mitochondrion | - | PAS_chr1-1_0432 | -
DHAD1_no_1_fwd: dihydroxy-acid dehydratase (2,3-dihydroxy-3-methylbutanoate) | 2,3-Dihydroxy-3-methylbutanoate => H2O + 3-Methyl-2-oxobutanoate | mitochondrion | - | PAS_chr1-4_0458 | -
DHAD1m_no_1_fwd: dihydroxy-acid dehydratase (2,3-dihydroxy-3-methylbutanoate), mitochondrial | 2,3-Dihydroxy-3-methylbutanoate => H2O + 3-Methyl-2-oxobutanoate | mitochondrion | - | PAS_chr1-4_0458 | -
PTPPALDHT_no_2_fwd: 2-Acetolactate pyruvate-lyase (carboxylating) | Pyruvate + 2-(alpha-Hydroxyethyl)thiamine diphosphate => Thiamine diphosphate + (S)-2-Acetolactate | mitochondrion | - | PAS_chr4_0228 | -
ALACPYRL_no_1_fwd: (S)-2-Aceto-2-hydroxybutanoate pyruvate-lyase (carboxylating) | 2-(alpha-Hydroxyethyl)thiamine diphosphate + 2-Oxobutanoate => Thiamine diphosphate + (S)-2-Aceto-2-hydroxybutanoate | mitochondrion | - | PAS_chr2-1_0864 | -
3H3M2OPS_no_1_fwd: (R)-2,3-Dihydroxy-3-methylpentanoate:NADP+ oxidoreductase | (S)-2-Aceto-2-hydroxybutanoate => (R)-3-Hydroxy-3-methyl-2-oxopentanoate | mitochondrion | - | PAS_chr1-1_0432 | -
3H3M2OPR_no_1_fwd: (R)-2,3-Dihydroxy-3-methylpentanoate:NADP+ oxidoreductase | H+ + NADPH + (R)-3-Hydroxy-3-methyl-2-oxopentanoate => NADP + (R)-2,3-Dihydroxy-3-methylpentanoate | mitochondrion | - | PAS_chr1-1_0432 | -
DHAD2m_no_1_fwd: dihydroxy-acid dehydratase (2,3-dihydroxy-3-methylpentanoate), mitochondrial | (R)-2,3-Dihydroxy-3-methylpentanoate => H2O + (S)-3-Methyl-2-oxopentanoate | mitochondrion | - | PAS_chr1-4_0458 | -
ALACPYRL_no_2_fwd: (S)-2-Aceto-2-hydroxybutanoate pyruvate-lyase (carboxylating) | 2-(alpha-Hydroxyethyl)thiamine diphosphate + 2-Oxobutanoate => Thiamine diphosphate + (S)-2-Aceto-2-hydroxybutanoate | mitochondrion | - | PAS_chr4_0228 | -
ACLSm_no_1_fwd: acetolactate synthase, mitochondrial | H+ + 2 Pyruvate => CO2 + (S)-2-Acetolactate | mitochondrion | - | PAS_chr4_0228 and PAS_chr2-1_0864 | -
FUMm_no_1_rvs: fumarase, mitochondrial | L-Malate => H2O + Fumarate | mitochondrion | - | PAS_chr3_0647 | -
SUCD1m_no_1_rvs: succinate dehydrogenase | Fumarate + FADH2 => Succinate + FAD | mitochondrion | - | PAS_chr3_0225 | -
SUCOASm_no_1_fwd: Succinate--CoA ligase (ADP-forming) | ATP + CoA + Succinate => Phosphate + ADP + Succinyl-CoA | mitochondrion | - | PAS_chr2-2_0407 and PAS_chr3_0831 | -
MDHm_no_1_fwd: malate dehydrogenase, mitochondrial | NAD+ + L-Malate => H+ + NADH + Oxaloacetate | mitochondrion | - | PAS_chr2-1_0238 | -
CSm_no_1_fwd: citrate synthase | H2O + Acetyl-CoA + Oxaloacetate => H+ + CoA + Citrate | mitochondrion | - | PAS_chr1-1_0475 | -
ACONTm_no_1_fwd: Aconitate hydratase | Citrate => Isocitrate | mitochondrion | - | PAS_chr1-3_0104 | -
ICDHxm_no_1_fwd: Isocitrate dehydrogenase (NAD+) | NAD+ + Isocitrate => CO2 + NADH + 2-Oxoglutarate | mitochondrion | - | PAS_chr2-1_0120 and PAS_chr4_0580 | -
ASPTAm_no_1_fwd: aspartate transaminase | 2-Oxoglutarate + L-Aspartate => L-Glutamate + Oxaloacetate | mitochondrion | - | PAS_chr1-1_0200 | -
GLUTRSm_no_1_fwd: glutamyl-tRNA synthetase, mitochondrial | ATP + L-Glutamate + tRNA (Glu) => Diphosphate + AMP + L-Glutamyl-tRNA(Glu) | mitochondrion | - | PAS_chr1-1_0241 | -
MDHm_no_1_rvs: malate dehydrogenase, mitochondrial | H+ + NADH + Oxaloacetate => NAD+ + L-Malate | mitochondrion | - | PAS_chr2-1_0238 | -
ME1m_no_1_fwd: malic enzyme (NAD), mitochondrial | NAD+ + L-Malate => Pyruvate + CO2 + NADH | mitochondrion | - | PAS_chr3_0181 | -
MCITSm_no_1_fwd: 2-methylcitrate synthase | H2O + Oxaloacetate + Propanoyl-CoA => H+ + CoA + 2-Methylcitrate | mitochondrion | - | PAS_chr1-1_0475 | -
MCITD_no_1_fwd: 2-methylcitrate dehydratase | 2-Methylcitrate => H2O + (Z)-But-2-ene-1,2,3-tricarboxylate | mitochondrion | - | PAS_chr3_0510 | -
HCITSm_no_1_fwd: homocitrate synthase | H2O + Acetyl-CoA + 2-Oxoglutarate => H+ + CoA + Homocitrate | mitochondrion | - | PAS_chr1-4_0421 | -
MCITDm_no_1_fwd: 2-methylcitrate dehydratase, mitochondrial | Homocitrate => H2O + But-1-ene-1,2,4-tricarboxylate | mitochondrion | - | PAS_chr4_0795 | -
HACNHm_no_1_fwd: homoacontinate hydratase, mitochondrial | H2O + But-1-ene-1,2,4-tricarboxylate => Homoisocitrate | mitochondrion | - | PAS_chr4_0795 | -
HICITDm_no_1_fwd: homoisocitrate dehydrogenase | NAD+ + Homoisocitrate => H+ + NADH + Oxaloglutarate | mitochondrion | - | PAS_chr2-2_0168 | -
HICITDm_no_1_rvs: homoisocitrate dehydrogenase | H+ + NADH + Oxaloglutarate => NAD+ + Homoisocitrate | mitochondrion | - | PAS_chr2-2_0168 | -
HACNHm_no_1_rvs: homoacontinate hydratase, mitochondrial | Homoisocitrate => H2O + But-1-ene-1,2,4-tricarboxylate | mitochondrion | - | PAS_chr4_0795 | -
MCITDm_no_1_rvs: 2-methylcitrate dehydratase, mitochondrial | H2O + But-1-ene-1,2,4-tricarboxylate => Homocitrate | mitochondrion | - | PAS_chr4_0795 | -
HCITSm_no_2_fwd: homocitrate synthase | H2O + Acetyl-CoA + 2-Oxoglutarate => H+ + CoA + Homocitrate | mitochondrion | - | PAS_chr1-1_0313 | -
ICDHym_no_1_fwd: Isocitrate dehydrogenase (NADP+) | NADP + Isocitrate => CO2 + NADPH + 2-Oxoglutarate | mitochondrion | - | PAS_chr1-1_0233 | -
ICDOXSUCm_no_1_fwd: Isocitrate:NADP+ oxidoreductase | NAD+ + Isocitrate => H+ + NADH + Oxalosuccinate | mitochondrion | - | PAS_chr2-1_0120 and PAS_chr4_0580 | -
OSUCCCLm_no_1_fwd: oxalosuccinate carboxy-lyase (2-oxoglutarate-forming) | H+ + Oxalosuccinate => CO2 + 2-Oxoglutarate | mitochondrion | - | PAS_chr2-1_0120 and PAS_chr4_0580 | -
ACONTm_no_1_rvs: Aconitate hydratase | Isocitrate => Citrate | mitochondrion | - | PAS_chr1-3_0104 | -
ACONTm_no_2_fwd: Aconitate hydratase | Citrate => Isocitrate | mitochondrion | - | PAS_chr3_0659 | -
ACONTm_no_2_rvs: Aconitate hydratase | Isocitrate => Citrate | mitochondrion | - | PAS_chr3_0659 | -
AKGDbm_no_2_fwd: oxoglutarate dehydrogenase (dihydrolipoamide S-succinyltransferase) | CoA + S-Succinyldihydrolipoamide => Succinyl-CoA + Dihydrolipoamide | mitochondrion | - | PAS_chr2-2_0048 | -
AKGDbm_no_3_fwd: oxoglutarate dehydrogenase (dihydrolipoamide S-succinyltransferase) | CoA + S-Succinyldihydrolipoamide => Succinyl-CoA + Dihydrolipoamide | mitochondrion | - | PAS_chr1-3_0094 | -
ASPTRSm_no_1_fwd: Aspartyl-tRNA synthetase, mitochondrial | ATP + L-Aspartate + tRNA(Asp) => Diphosphate + AMP + L-Aspartyl-tRNA(Asp) | mitochondrion | - | PAS_chr4_0101 | -
PUTA3_no_1_fwd: puta3 | H2O + NAD+ + L-Glutamate 5-semialdehyde => 2 H+ + NADH + L-Glutamate | mitochondrion | - | PAS_chr2-1_0853 | -
PUTA3_no_2_fwd: puta3 | H2O + NAD+ + L-Glutamate 5-semialdehyde => 2 H+ + NADH + L-Glutamate | mitochondrion | - | PAS_chr4_0254 | -
TYRTRSm_no_1_fwd: tyrosyl-tRNA synthetase, mitochondrial | ATP + L-Tyrosine + tRNA(Tyr) => Diphosphate + AMP + L-Tyrosyl-tRNA(Tyr) | mitochondrion | - | PAS_chr3_1110 | -
ACOATAm_no_1_fwd: Acetyl-CoA ACP transacylase | Acetyl-CoA + acyl carrier protein => CoA + Acetyl-ACP | mitochondrion | - | PAS_chr3_0631 | -
KAS14m_no_1_fwd: beta-ketoacyl-ACP synthase | H+ + Acetyl-ACP + Malonyl-[acyl-carrier protein] => CO2 + acyl carrier protein + Acetoacetyl-[acp] | mitochondrion | - | PAS_chr4_0511 | -
ACOATAm_no_2_fwd: Acetyl-CoA ACP transacylase | Acetyl-CoA + acyl carrier protein => CoA + Acetyl-ACP | mitochondrion | - | PAS_chr3_1119 | -
ACOATAm_no_1_rvs: Acetyl-CoA ACP transacylase | CoA + Acetyl-ACP => Acetyl-CoA + acyl carrier protein | mitochondrion | - | PAS_chr3_0631 | -
ACOATAm_no_3_fwd: Acetyl-CoA ACP transacylase | Acetyl-CoA + acyl carrier protein => CoA + Acetyl-ACP | mitochondrion | - | PAS_chr2-1_0856 | -
ACOATAm_no_2_rvs: Acetyl-CoA ACP transacylase | CoA + Acetyl-ACP => Acetyl-CoA + acyl carrier protein | mitochondrion | - | PAS_chr3_1119 | -
ACOATAm_no_4_fwd: Acetyl-CoA ACP transacylase | Acetyl-CoA + acyl carrier protein => CoA + Acetyl-ACP | mitochondrion | - | PAS_chr2-1_0224 | -
ACOATAm_no_3_rvs: Acetyl-CoA ACP transacylase | CoA + Acetyl-ACP => Acetyl-CoA + acyl carrier protein | mitochondrion | - | PAS_chr2-1_0856 | -
ACOATAm_no_5_fwd: Acetyl-CoA ACP transacylase | Acetyl-CoA + acyl carrier protein => CoA + Acetyl-ACP | mitochondrion | - | PAS_chr4_0311 | -
ACOATAm_no_4_rvs: Acetyl-CoA ACP transacylase | CoA + Acetyl-ACP => Acetyl-CoA + acyl carrier protein | mitochondrion | - | PAS_chr2-1_0224 | -
ACOATAm_no_6_fwd: Acetyl-CoA ACP transacylase | Acetyl-CoA + acyl carrier protein => CoA + Acetyl-ACP | mitochondrion | - | PAS_chr4_0511 | -
ACOATAm_no_5_rvs: Acetyl-CoA ACP transacylase | CoA + Acetyl-ACP => Acetyl-CoA + acyl carrier protein | mitochondrion | - | PAS_chr4_0311 | -
MCOATAm_no_1_fwd: Malonyl-CoA-ACP transacylase, mitochondrial | Malonyl-CoA + acyl carrier protein => CoA + Malonyl-[acyl-carrier protein] | mitochondrion | - | PAS_chr3_0631 | -
3OAS100m_no_1_fwd: 3-oxoacyl-[acyl-carrier-protein] synthase (n-C10:0) | H+ + Malonyl-[acyl-carrier protein] + Octanoyl-ACP => CO2 + acyl carrier protein + 3-Oxodecanoyl-[acp] | mitochondrion | - | PAS_chr4_0511 | -
3OAR100m_no_1_rvs: 3-oxoacyl-[acyl-carrier-protein] reductase (n-C10:0) | H+ + NADPH + 3-Oxodecanoyl-[acp] => NADP + (3R)-3-Hydroxydecanoyl-[acyl-carrier protein] | mitochondrion | - | PAS_chr2-1_0520 | -
3HAD100m_no_1_fwd: 3-hydroxyacyl-[acyl-carrier-protein] dehydratase (n-C10:0) | (3R)-3-Hydroxydecanoyl-[acyl-carrier protein] => H2O + trans-Dec-2-enoyl-[acp] | mitochondrion | - | PAS_chr3_0631 | -
EAR100ym_no_1_rvs: enoyl-[acyl-carrier-protein] reductase (NADPH) (n-C10:0) | H+ + NADPH + trans-Dec-2-enoyl-[acp] => NADP + Decanoyl-ACP | mitochondrion | - | PAS_chr4_0780 | -
3OAS120m_no_1_fwd: 3-oxoacyl-[acyl-carrier-protein] synthase (n-C12:0) | H+ + Malonyl-[acyl-carrier protein] + Decanoyl-ACP => CO2 + acyl carrier protein + 3-Oxododecanoyl-[acp] | mitochondrion | - | PAS_chr4_0511 | -
3OAR120m_no_1_rvs: 3-oxoacyl-[acyl-carrier-protein] reductase (n-C12:0) | H+ + NADPH + 3-Oxododecanoyl-[acp] => NADP + (R)-3-Hydroxydodecanoyl-[acp] | mitochondrion | - | PAS_chr2-1_0520 | -
3HAD120m_no_1_fwd: 3-hydroxyacyl-[acyl-carrier-protein] dehydratase (n-C12:0) | (R)-3-Hydroxydodecanoyl-[acp] => H2O + trans-Dodec-2-enoyl-[acp] | mitochondrion | - | PAS_chr3_0631 | -
EAR120ym_no_1_rvs: enoyl-[acyl-carrier-protein] reductase (NADPH) (n-C12:0) | H+ + NADPH + trans-Dodec-2-enoyl-[acp] => NADP + Dodecanoyl-ACP | mitochondrion | - | PAS_chr4_0780 | -
3OAS140m_no_1_fwd: 3-oxoacyl-[acyl-carrier-protein] synthase (n-C14:0) | H+ + Malonyl-[acyl-carrier protein] + Dodecanoyl-ACP => CO2 + acyl carrier protein + 3-Oxotetradecanoyl-[acp] | mitochondrion | - | PAS_chr4_0511 | -
3OAR140m_no_1_rvs: 3-oxoacyl-[acyl-carrier-protein] reductase (n-C14:0) | H+ + NADPH + 3-Oxotetradecanoyl-[acp] => NADP + (3R)-3-Hydroxytetradecanoyl-[acyl-carrier protein] | mitochondrion | - | PAS_chr2-1_0520 | -
3HAD140m_no_1_fwd: 3-hydroxyacyl-[acyl-carrier-protein] dehydratase (n-C14:0) | (3R)-3-Hydroxytetradecanoyl-[acyl-carrier protein] => H2O + trans-Tetradec-2-enoyl-[acp] | mitochondrion | - | PAS_chr3_0631 | -
EAR140ym_no_1_rvs: enoyl-[acyl-carrier-protein] reductase (NADPH) (n-C14:0) | H+ + NADPH + trans-Tetradec-2-enoyl-[acp] => NADP + Myristoyl-ACP | mitochondrion | - | PAS_chr4_0780 | -
3OAS160m_no_1_fwd: 3-oxoacyl-[acyl-carrier-protein] synthase (n-C16:0) | H+ + Malonyl-[acyl-carrier protein] + Myristoyl-ACP => CO2 + acyl carrier protein + 3-Oxohexadecanoyl-[acp] | mitochondrion | - | PAS_chr4_0511 | -
3OAR160m_no_1_rvs: 3-oxoacyl-[acyl-carrier-protein] reductase (n-C16:0) | H+ + NADPH + 3-Oxohexadecanoyl-[acp] => NADP + (3R)-3-Hydroxypalmitoyl-[acyl-carrier protein] | mitochondrion | - | PAS_chr2-1_0520 | -
3HAD160m_no_1_fwd: 3-hydroxyacyl-[acyl-carrier-protein] dehydratase (n-C16:0) | (3R)-3-Hydroxypalmitoyl-[acyl-carrier protein] => H2O + trans-Hexadec-2-enoyl-[acp] | mitochondrion | - | PAS_chr3_0631 | -
EAR160ym_no_1_rvs: enoyl-[acyl-carrier-protein] reductase (NADPH) (n-C16:0) | H+ + NADPH + trans-Hexadec-2-enoyl-[acp] => NADP + Palmitoyl-ACP | mitochondrion | - | PAS_chr4_0780 | -
3OAS180_no_1_fwd: 3-oxoacyl-[acyl-carrier-protein] synthase (n-C18:0) | H+ + Malonyl-[acyl-carrier protein] + Palmitoyl-ACP => CO2 + acyl carrier protein + 3-Oxostearoyl-[acp] | mitochondrion | - | PAS_chr4_0511 | -
3OAR180m_no_1_fwd: 3-oxoacyl-[acyl-carrier-protein] reductase (n-C18:0) | H+ + NADPH + 3-Oxostearoyl-[acp] => NADP + 3-Hydroxyoctadecanoyl-[acp] | mitochondrion | - | PAS_chr2-1_0520 | -
3HAD180m_no_1_fwd: 3-hydroxyacyl-[acyl-carrier-protein] dehydratase (n-C18:0) | 3-Hydroxyoctadecanoyl-[acp] => H2O + (2E)-Octadecenoyl-[acp] | mitochondrion | - | PAS_chr3_0631 | -
EAR180xm_no_1_fwd: enoyl-[acyl-carrier-protein] reductase (NADH) (n-C18:0) | H+ + NADPH + (2E)-Octadecenoyl-[acp] => NADP + Octadecanoyl-ACP | mitochondrion | - | PAS_chr4_0780 | -
EAR180xm_no_1_rvs: enoyl-[acyl-carrier-protein] reductase (NADH) (n-C18:0) | NADP + Octadecanoyl-ACP => H+ + NADPH + (2E)-Octadecenoyl-[acp] | mitochondrion | - | PAS_chr4_0780 | -
EAR180xm_no_2_fwd: enoyl-[acyl-carrier-protein] reductase (NADH) (n-C18:0) | H+ + NADPH + (2E)-Octadecenoyl-[acp] => NADP + Octadecanoyl-ACP | mitochondrion | - | PAS_chr4_0311 | -
EAR180xm_no_2_rvs: enoyl-[acyl-carrier-protein] reductase (NADH) (n-C18:0) | NADP + Octadecanoyl-ACP => H+ + NADPH + (2E)-Octadecenoyl-[acp] | mitochondrion | - | PAS_chr4_0311 | -
3OAR180m_no_1_rvs: 3-oxoacyl-[acyl-carrier-protein] reductase (n-C18:0) | NADP + 3-Hydroxyoctadecanoyl-[acp] => H+ + NADPH + 3-Oxostearoyl-[acp] | mitochondrion | - | PAS_chr2-1_0520 | -
3OAR180m_no_2_fwd: 3-oxoacyl-[acyl-carrier-protein] reductase (n-C18:0) | H+ + NADPH + 3-Oxostearoyl-[acp] => NADP + 3-Hydroxyoctadecanoyl-[acp] | mitochondrion | - | PAS_chr2-1_0856 | -
3OAR180m_no_2_rvs: 3-oxoacyl-[acyl-carrier-protein] reductase (n-C18:0) | NADP + 3-Hydroxyoctadecanoyl-[acp] => H+ + NADPH + 3-Oxostearoyl-[acp] | mitochondrion | - | PAS_chr2-1_0856 | -
MCOATAm_no_2_fwd: Malonyl-CoA-ACP transacylase, mitochondrial | Malonyl-CoA + acyl carrier protein => CoA + Malonyl-[acyl-carrier protein] | mitochondrion | - | PAS_chr3_1119 | -
3OAS60m_no_1_fwd: 3-oxoacyl-[acyl-carrier-protein] synthase (n-C6:0) | H+ + Malonyl-[acyl-carrier protein] + Butyryl-[acp] => CO2 + acyl carrier protein + 3-Oxohexanoyl-[acp] | mitochondrion | - | PAS_chr4_0511 | -
3OAR60m_no_1_rvs: 3-oxoacyl-[acyl-carrier-protein] reductase (n-C6:0) | H+ + NADPH + 3-Oxohexanoyl-[acp] => NADP + (R)-3-Hydroxyhexanoyl-[acp] | mitochondrion | - | PAS_chr2-1_0520 | -
3HAD60m_no_1_fwd: 3-hydroxyacyl-[acyl-carrier-protein] dehydratase (n-C6:0) | (R)-3-Hydroxyhexanoyl-[acp] => H2O + trans-Hex-2-enoyl-[acp] | mitochondrion | - | PAS_chr3_0631 | -
EAR60ym_no_1_rvs: enoyl-[acyl-carrier-protein] reductase (NADPH) (n-C6:0) | H+ + NADPH + trans-Hex-2-enoyl-[acp] => NADP + Hexanoyl-[acp] | mitochondrion | - | PAS_chr4_0780 | -
3OAS80m_no_1_fwd: 3-oxoacyl-[acyl-carrier-protein] synthase (n-C8:0) | H+ + Malonyl-[acyl-carrier protein] + Hexanoyl-[acp] => CO2 + acyl carrier protein + 3-Oxooctanoyl-[acp] | mitochondrion | - | PAS_chr4_0511 | -
3OAR80m_no_1_rvs: 3-oxoacyl-[acyl-carrier-protein] reductase (n-C8:0) | H+ + NADPH + 3-Oxooctanoyl-[acp] => NADP + (3R)-3-Hydroxyoctanoyl-[acyl-carrier protein] | mitochondrion | - | PAS_chr2-1_0520 | -
3HAD80m_no_1_fwd: 3-hydroxyacyl-[acyl-carrier-protein] dehydratase (n-C8:0) | (3R)-3-Hydroxyoctanoyl-[acyl-carrier protein] => H2O + trans-Oct-2-enoyl-[acp] | mitochondrion | - | PAS_chr3_0631 | -
EAR80ym_no_1_rvs: enoyl-[acyl-carrier-protein] reductase (NADPH) (n-C8:0) | H+ + NADPH + trans-Oct-2-enoyl-[acp] => NADP + Octanoyl-ACP | mitochondrion | - | PAS_chr4_0780 | -
EAR80ym_no_1_fwd: enoyl-[acyl-carrier-protein] reductase (NADPH) (n-C8:0) | NADP + Octanoyl-ACP => H+ + NADPH + trans-Oct-2-enoyl-[acp] | mitochondrion | - | PAS_chr4_0780 | -
EAR80ym_no_2_rvs: enoyl-[acyl-carrier-protein] reductase (NADPH) (n-C8:0) | H+ + NADPH + trans-Oct-2-enoyl-[acp] => NADP + Octanoyl-ACP | mitochondrion | - | PAS_chr4_0311 | -
EAR80ym_no_2_fwd: enoyl-[acyl-carrier-protein] reductase (NADPH) (n-C8:0) | NADP + Octanoyl-ACP => H+ + NADPH + trans-Oct-2-enoyl-[acp] | mitochondrion | - | PAS_chr4_0311 | -
OACPN6OT_no_1_fwd: octanoyl-[acp]:protein N6-octanoyltransferase | Octanoyl-ACP + Apoprotein => H+ + acyl carrier protein + Enzyme N6-(octanoyl)lysine | mitochondrion | - | PAS_chr1-1_0243 | - Closed in the default model.
MCOATAm_no_3_fwd: Malonyl-CoA-ACP transacylase, mitochondrial | Malonyl-CoA + acyl carrier protein => CoA + Malonyl-[acyl-carrier protein] | mitochondrion | - | PAS_chr2-1_0856 | -
MCOATAm_no_1_rvs: Malonyl-CoA-ACP transacylase, mitochondrial | CoA + Malonyl-[acyl-carrier protein] => Malonyl-CoA + acyl carrier protein | mitochondrion | - | PAS_chr3_0631 | -
MCOATAm_no_4_fwd: Malonyl-CoA-ACP transacylase, mitochondrial | Malonyl-CoA + acyl carrier protein => CoA + Malonyl-[acyl-carrier protein] | mitochondrion | - | PAS_chr2-1_0224 | -
MCOATAm_no_2_rvs: Malonyl-CoA-ACP transacylase, mitochondrial | CoA + Malonyl-[acyl-carrier protein] => Malonyl-CoA + acyl carrier protein | mitochondrion | - | PAS_chr3_1119 | -
MCOATAm_no_5_fwd: Malonyl-CoA-ACP transacylase, mitochondrial | Malonyl-CoA + acyl carrier protein => CoA + Malonyl-[acyl-carrier protein] | mitochondrion | - | PAS_chr4_0311 | -
MCOATAm_no_3_rvs: Malonyl-CoA-ACP transacylase, mitochondrial | CoA + Malonyl-[acyl-carrier protein] => Malonyl-CoA + acyl carrier protein | mitochondrion | - | PAS_chr2-1_0856 | -
MCOATAm_no_6_fwd: Malonyl-CoA-ACP transacylase, mitochondrial | Malonyl-CoA + acyl carrier protein => CoA + Malonyl-[acyl-carrier protein] | mitochondrion | - | PAS_chr4_0511 | -
MCOATAm_no_4_rvs: Malonyl-CoA-ACP transacylase, mitochondrial | CoA + Malonyl-[acyl-carrier protein] => Malonyl-CoA + acyl carrier protein | mitochondrion | - | PAS_chr2-1_0224 | -
ACCOACrm_no_1_rvs: Acetyl-Coa carboxylase, mitochondrial | H+ + Phosphate + ADP + Malonyl-CoA => ATP + Acetyl-CoA + Bicarbonate | mitochondrion | - | PAS_chr1-4_0249 | -
CSNATm_no_1_rvs: carnitine O-aceyltransferase, mitochondrial | Acetyl-CoA + Carnitine => CoA + O-Acetylcarnitine | mitochondrion | - | PAS_chr3_0069 | -
CSNATm_no_1_fwd: carnitine O-aceyltransferase, mitochondrial | CoA + O-Acetylcarnitine => Acetyl-CoA + Carnitine | mitochondrion | - | PAS_chr3_0069 | -
CSNATm_no_2_rvs: carnitine O-aceyltransferase, mitochondrial | Acetyl-CoA + Carnitine => CoA + O-Acetylcarnitine | mitochondrion | - | PAS_chr2-2_0355 | -
CSNATm_no_2_fwd: carnitine O-aceyltransferase, mitochondrial | CoA + O-Acetylcarnitine => Acetyl-CoA + Carnitine | mitochondrion | - | PAS_chr2-2_0355 | -
ACCOACrm_no_1_fwd: Acetyl-Coa carboxylase, mitochondrial | ATP + Acetyl-CoA + Bicarbonate => H+ + Phosphate + ADP + Malonyl-CoA | mitochondrion | - | PAS_chr1-4_0249 | -
HCO3DH_no_1_fwd: Carbonate dehydratase | H+ + Bicarbonate => H2O + CO2 | mitochondrion | - | PAS_chr4_0578 | -
MCOATAm_no_5_rvs: Malonyl-CoA-ACP transacylase, mitochondrial | CoA + Malonyl-[acyl-carrier protein] => Malonyl-CoA + acyl carrier protein | mitochondrion | - | PAS_chr4_0311 | -
MCOATAm_no_6_rvs: Malonyl-CoA-ACP transacylase, mitochondrial | CoA + Malonyl-[acyl-carrier protein] => Malonyl-CoA + acyl carrier protein | mitochondrion | - | PAS_chr4_0511 | -
PN6OLST_no_1_fwd: protein N6-(octanoyl)lysine:sulfur sulfurtransferase | 2 S-Adenosyl-L-methionine + Enzyme N6-(octanoyl)lysine + 2 Sulfur => Lipoamide + 2 L-Methionine + 2 5'-Deoxyadenosine | mitochondrion | - | PAS_chr1-4_0425 | - Closed in the default model.
METTRSm_no_1_fwd: methionyl-tRNA synthetase, mitochondrial | ATP + L-Methionine + tRNA(Met) => Diphosphate + AMP + L-Methionyl-tRNA (Met) | mitochondrion | - | PAS_chr2-1_0396 | -
OACPSST_no_1_fwd: octanoyl-[acp]:sulfur sulfurtransferase | 2 S-Adenosyl-L-methionine + Octanoyl-ACP + 2 Sulfur => 2 L-Methionine + 2 5'-Deoxyadenosine + Lipoyl-[acp] | mitochondrion | - | PAS_chr1-4_0425 | - Closed in the default model.
LPACPN6LPT_no_1_fwd: lipoyl-[acp]:protein N6-lipoyltransferase | Apoprotein + Lipoyl-[acp] => acyl carrier protein + Lipoamide | mitochondrion | - | PAS_chr1-1_0243 | - Closed in the default model.
3OAR80m_no_1_fwd: 3-oxoacyl-[acyl-carrier-protein] reductase (n-C8:0) | NADP + (3R)-3-Hydroxyoctanoyl-[acyl-carrier protein] => H+ + NADPH + 3-Oxooctanoyl-[acp] | mitochondrion | - | PAS_chr2-1_0520 | -
3OAR80m_no_2_rvs: 3-oxoacyl-[acyl-carrier-protein] reductase (n-C8:0) | H+ + NADPH + 3-Oxooctanoyl-[acp] => NADP + (3R)-3-Hydroxyoctanoyl-[acyl-carrier protein] | mitochondrion | - | PAS_chr2-1_0856 | -
3OAR80m_no_2_fwd: 3-oxoacyl-[acyl-carrier-protein] reductase (n-C8:0) | NADP + (3R)-3-Hydroxyoctanoyl-[acyl-carrier protein] => H+ + NADPH + 3-Oxooctanoyl-[acp] | mitochondrion | - | PAS_chr2-1_0856 | -
EAR60ym_no_1_fwd: enoyl-[acyl-carrier-protein] reductase (NADPH) (n-C6:0) | NADP + Hexanoyl-[acp] => H+ + NADPH + trans-Hex-2-enoyl-[acp] | mitochondrion | - | PAS_chr4_0780 | -
EAR60ym_no_2_rvs: enoyl-[acyl-carrier-protein] reductase (NADPH) (n-C6:0) | H+ + NADPH + trans-Hex-2-enoyl-[acp] => NADP + Hexanoyl-[acp] | mitochondrion | - | PAS_chr4_0311 | -
EAR60ym_no_2_fwd: enoyl-[acyl-carrier-protein] reductase (NADPH) (n-C6:0) | NADP + Hexanoyl-[acp] => H+ + NADPH + trans-Hex-2-enoyl-[acp] | mitochondrion | - | PAS_chr4_0311 | -
3OAR60m_no_1_fwd: 3-oxoacyl-[acyl-carrier-protein] reductase (n-C6:0) | NADP + (R)-3-Hydroxyhexanoyl-[acp] => H+ + NADPH + 3-Oxohexanoyl-[acp] | mitochondrion | - | PAS_chr2-1_0520 | -
3OAR60m_no_2_rvs: 3-oxoacyl-[acyl-carrier-protein] reductase (n-C6:0) | H+ + NADPH + 3-Oxohexanoyl-[acp] => NADP + (R)-3-Hydroxyhexanoyl-[acp] | mitochondrion | - | PAS_chr2-1_0856 | -
3OAR60m_no_2_fwd: 3-oxoacyl-[acyl-carrier-protein] reductase (n-C6:0) | NADP + (R)-3-Hydroxyhexanoyl-[acp] => H+ + NADPH + 3-Oxohexanoyl-[acp] | mitochondrion | - | PAS_chr2-1_0856 | -
EAR160ym_no_1_fwd: enoyl-[acyl-carrier-protein] reductase (NADPH) (n-C16:0) | NADP + Palmitoyl-ACP => H+ + NADPH + trans-Hexadec-2-enoyl-[acp] | mitochondrion | - | PAS_chr4_0780 | -
EAR160ym_no_2_rvs: enoyl-[acyl-carrier-protein] reductase (NADPH) (n-C16:0) | H+ + NADPH + trans-Hexadec-2-enoyl-[acp] => NADP + Palmitoyl-ACP | mitochondrion | - | PAS_chr4_0311 | -
EAR160ym_no_2_fwd: enoyl-[acyl-carrier-protein] reductase (NADPH) (n-C16:0) | NADP + Palmitoyl-ACP => H+ + NADPH + trans-Hexadec-2-enoyl-[acp] | mitochondrion | - | PAS_chr4_0311 | -
3OAR160m_no_1_fwd: 3-oxoacyl-[acyl-carrier-protein] reductase (n-C16:0) | NADP + (3R)-3-Hydroxypalmitoyl-[acyl-carrier protein] => H+ + NADPH + 3-Oxohexadecanoyl-[acp] | mitochondrion | - | PAS_chr2-1_0520 | -
3OAR160m_no_2_rvs: 3-oxoacyl-[acyl-carrier-protein] reductase (n-C16:0) | H+ + NADPH + 3-Oxohexadecanoyl-[acp] => NADP + (3R)-3-Hydroxypalmitoyl-[acyl-carrier protein] | mitochondrion | - | PAS_chr2-1_0856 | -
3OAR160m_no_2_fwd: 3-oxoacyl-[acyl-carrier-protein] reductase (n-C16:0) | NADP + (3R)-3-Hydroxypalmitoyl-[acyl-carrier protein] => H+ + NADPH + 3-Oxohexadecanoyl-[acp] | mitochondrion | - | PAS_chr2-1_0856 | -
EAR140ym_no_1_fwd: enoyl-[acyl-carrier-protein] reductase (NADPH) (n-C14:0) | NADP + Myristoyl-ACP => H+ + NADPH + trans-Tetradec-2-enoyl-[acp] | mitochondrion | - | PAS_chr4_0780 | -
EAR140ym_no_2_rvs: enoyl-[acyl-carrier-protein] reductase (NADPH) (n-C14:0) | H+ + NADPH + trans-Tetradec-2-enoyl-[acp] => NADP + Myristoyl-ACP | mitochondrion | - | PAS_chr4_0311 | -
EAR140ym_no_2_fwd: enoyl-[acyl-carrier-protein] reductase (NADPH) (n-C14:0) | NADP + Myristoyl-ACP => H+ + NADPH + trans-Tetradec-2-enoyl-[acp] | mitochondrion | - | PAS_chr4_0311 | -
3OAR140m_no_1_fwd: 3-oxoacyl-[acyl-carrier-protein] reductase (n-C14:0) | NADP + (3R)-3-Hydroxytetradecanoyl-[acyl-carrier protein] => H+ + NADPH + 3-Oxotetradecanoyl-[acp] | mitochondrion | - | PAS_chr2-1_0520 | -
3OAR140m_no_2_rvs: 3-oxoacyl-[acyl-carrier-protein] reductase (n-C14:0) | H+ + NADPH + 3-Oxotetradecanoyl-[acp] => NADP + (3R)-3-Hydroxytetradecanoyl-[acyl-carrier protein] | mitochondrion | - | PAS_chr2-1_0856 | -
3OAR140m_no_2_fwd: 3-oxoacyl-[acyl-carrier-protein] reductase (n-C14:0) | NADP + (3R)-3-Hydroxytetradecanoyl-[acyl-carrier protein] => H+ + NADPH + 3-Oxotetradecanoyl-[acp] | mitochondrion | - | PAS_chr2-1_0856 | -
EAR120ym_no_1_fwd: enoyl-[acyl-carrier-protein] reductase (NADPH) (n-C12:0) | NADP + Dodecanoyl-ACP => H+ + NADPH + trans-Dodec-2-enoyl-[acp] | mitochondrion | - | PAS_chr4_0780 | -
EAR120ym_no_2_rvs: enoyl-[acyl-carrier-protein] reductase (NADPH) (n-C12:0) | H+ + NADPH + trans-Dodec-2-enoyl-[acp] => NADP + Dodecanoyl-ACP | mitochondrion | - | PAS_chr4_0311 | -
EAR120ym_no_2_fwd: enoyl-[acyl-carrier-protein] reductase (NADPH) (n-C12:0) | NADP + Dodecanoyl-ACP => H+ + NADPH + trans-Dodec-2-enoyl-[acp] | mitochondrion | - | PAS_chr4_0311 | -
3OAR120m_no_1_fwd: 3-oxoacyl-[acyl-carrier-protein] reductase (n-C12:0) | NADP + (R)-3-Hydroxydodecanoyl-[acp] => H+ + NADPH + 3-Oxododecanoyl-[acp] | mitochondrion | - | PAS_chr2-1_0520 | -
3OAR120m_no_2_rvs: 3-oxoacyl-[acyl-carrier-protein] reductase (n-C12:0) | H+ + NADPH + 3-Oxododecanoyl-[acp] => NADP + (R)-3-Hydroxydodecanoyl-[acp] | mitochondrion | - | PAS_chr2-1_0856 | -
3OAR120m_no_2_fwd: 3-oxoacyl-[acyl-carrier-protein] reductase (n-C12:0) | NADP + (R)-3-Hydroxydodecanoyl-[acp] => H+ + NADPH + 3-Oxododecanoyl-[acp] | mitochondrion | - | PAS_chr2-1_0856 | -
EAR100ym_no_1_fwd: enoyl-[acyl-carrier-protein] reductase (NADPH) (n-C10:0) | NADP + Decanoyl-ACP => H+ + NADPH + trans-Dec-2-enoyl-[acp] | mitochondrion | - | PAS_chr4_0780 | -
EAR100ym_no_2_rvs: enoyl-[acyl-carrier-protein] reductase (NADPH) (n-C10:0) | H+ + NADPH + trans-Dec-2-enoyl-[acp] => NADP + Decanoyl-ACP | mitochondrion | - | PAS_chr4_0311 | -
EAR100ym_no_2_fwd: enoyl-[acyl-carrier-protein] reductase (NADPH) (n-C10:0) | NADP + Decanoyl-ACP => H+ + NADPH + trans-Dec-2-enoyl-[acp] | mitochondrion | - | PAS_chr4_0311 | -
3OAR100m_no_1_fwd: 3-oxoacyl-[acyl-carrier-protein] reductase (n-C10:0) | NADP + (3R)-3-Hydroxydecanoyl-[acyl-carrier protein] => H+ + NADPH + 3-Oxodecanoyl-[acp] | mitochondrion | - | PAS_chr2-1_0520 | -
3OAR100m_no_2_rvs: 3-oxoacyl-[acyl-carrier-protein] reductase (n-C10:0) | H+ + NADPH + 3-Oxodecanoyl-[acp] => NADP + (3R)-3-Hydroxydecanoyl-[acyl-carrier protein] | mitochondrion | - | PAS_chr2-1_0856 | -
3OAR100m_no_2_fwd: 3-oxoacyl-[acyl-carrier-protein] reductase (n-C10:0) | NADP + (3R)-3-Hydroxydecanoyl-[acyl-carrier protein] => H+ + NADPH + 3-Oxodecanoyl-[acp] | mitochondrion | - | PAS_chr2-1_0856 | -
ACOATAm_no_6_rvs: Acetyl-CoA ACP transacylase | CoA + Acetyl-ACP => Acetyl-CoA + acyl carrier protein | mitochondrion | - | PAS_chr4_0511 | -
3OAR40m_no_1_rvs: 3-oxoacyl-[acyl-carrier-protein] reductase (n-C4:0) | H+ + NADPH + Acetoacetyl-[acp] => NADP + (3R)-3-Hydroxybutanoyl-[acyl-carrier protein] | mitochondrion | - | PAS_chr2-1_0520 | -
3HAD40m_no_1_fwd: 3-hydroxyacyl-[acyl-carrier-protein] dehydratase (n-C4:0) | (3R)-3-Hydroxybutanoyl-[acyl-carrier protein] => H2O + But-2-enoyl-[acyl-carrier protein] | mitochondrion | - | PAS_chr3_0631 | -
EAR40ym_no_1_rvs: enoyl-[acyl-carrier-protein] reductase (NADPH) (n-C4:0) | H+ + NADPH + But-2-enoyl-[acyl-carrier protein] => NADP + Butyryl-[acp] | mitochondrion | - | PAS_chr4_0780 | -
EAR40ym_no_1_fwd: enoyl-[acyl-carrier-protein] reductase (NADPH) (n-C4:0) | NADP + Butyryl-[acp] => H+ + NADPH + But-2-enoyl-[acyl-carrier protein] | mitochondrion | - | PAS_chr4_0780 | -
EAR40ym_no_2_rvs: enoyl-[acyl-carrier-protein] reductase (NADPH) (n-C4:0) | H+ + NADPH + But-2-enoyl-[acyl-carrier protein] => NADP + Butyryl-[acp] | mitochondrion | - | PAS_chr4_0311 | -
EAR40ym_no_2_fwd: enoyl-[acyl-carrier-protein] reductase (NADPH) (n-C4:0) | NADP + Butyryl-[acp] => H+ + NADPH + But-2-enoyl-[acyl-carrier protein] | mitochondrion | - | PAS_chr4_0311 | -
3OAR40m_no_1_fwd: 3-oxoacyl-[acyl-carrier-protein] reductase (n-C4:0) | NADP + (3R)-3-Hydroxybutanoyl-[acyl-carrier protein] => H+ + NADPH + Acetoacetyl-[acp] | mitochondrion | - | PAS_chr2-1_0520 | -
3OAR40m_no_2_rvs: 3-oxoacyl-[acyl-carrier-protein] reductase (n-C4:0) | H+ + NADPH + Acetoacetyl-[acp] => NADP + (3R)-3-Hydroxybutanoyl-[acyl-carrier protein] | mitochondrion | - | PAS_chr2-1_0856 | -
3OAR40m_no_2_fwd: 3-oxoacyl-[acyl-carrier-protein] reductase (n-C4:0) | NADP + (3R)-3-Hydroxybutanoyl-[acyl-carrier protein] => H+ + NADPH + Acetoacetyl-[acp] | mitochondrion | - | PAS_chr2-1_0856 | -
GCC2bim_no_2_fwd: glycine-cleavage system (lipoamide) irreversible, mitochondrial | Tetrahydrofolate + S-aminomethyldihydrolipoamide => 5,10-Methylenetetrahydrofolate + Ammonium + Dihydrolipoamide | mitochondrion | - | PAS_chr2-2_0048 | -
GCC2bim_no_3_fwd: glycine-cleavage system (lipoamide) irreversible, mitochondrial | Tetrahydrofolate + S-aminomethyldihydrolipoamide => 5,10-Methylenetetrahydrofolate + Ammonium + Dihydrolipoamide | mitochondrion | - | PAS_chr2-2_0492 | -
GCC2bim_no_4_fwd: glycine-cleavage system (lipoamide) irreversible, mitochondrial | Tetrahydrofolate + S-aminomethyldihydrolipoamide => 5,10-Methylenetetrahydrofolate + Ammonium + Dihydrolipoamide | mitochondrion | - | PAS_FragB_0009 | -
GCCbim_no_1_fwd: glycine-cleavage complex (lipoylprotein) irreversible, mitochondrial | Tetrahydrofolate + S-Aminomethyldihydrolipoylprotein => 5,10-Methylenetetrahydrofolate + Ammonium + Dihydrolipoylprotein | mitochondrion | - | PAS_FragB_0053 | -
GCCcm_no_1_fwd: glycine-cleavage complex (lipoylprotein), mitochondrial | NAD+ + Dihydrolipoylprotein => H+ + NADH + Lipoylprotein | mitochondrion | - | PAS_FragB_0053 | -
GCCam_no_1_fwd: glycine-cleavage complex (lipoylprotein), mitochondrial | H+ + Glycine + Lipoylprotein => CO2 + S-Aminomethyldihydrolipoylprotein | mitochondrion | - | PAS_FragB_0053 | -
GCCam_no_1_rvs: glycine-cleavage complex (lipoylprotein), mitochondrial | CO2 + S-Aminomethyldihydrolipoylprotein => H+ + Glycine + Lipoylprotein | mitochondrion | - | PAS_FragB_0053 | -
GLYTRSm_no_1_fwd: Glycyl-tRNA synthetase | ATP + Glycine + tRNA(Gly) => Diphosphate + AMP + Glycyl-tRNA(Gly) | mitochondrion | - | PAS_chr3_0376 | -
GCCam_no_2_fwd: glycine-cleavage complex (lipoylprotein), mitochondrial | H+ + Glycine + Lipoylprotein => CO2 + S-Aminomethyldihydrolipoylprotein | mitochondrion | - | PAS_chr2-2_0048 | -
GCCam_no_2_rvs: glycine-cleavage complex (lipoylprotein), mitochondrial | CO2 + S-Aminomethyldihydrolipoylprotein => H+ + Glycine + Lipoylprotein | mitochondrion | - | PAS_chr2-2_0048 | -
GCCam_no_3_fwd: glycine-cleavage complex (lipoylprotein), mitochondrial | H+ + Glycine + Lipoylprotein => CO2 + S-Aminomethyldihydrolipoylprotein | mitochondrion | - | PAS_chr2-2_0492 | -
GCCam_no_3_rvs: glycine-cleavage complex (lipoylprotein), mitochondrial | CO2 + S-Aminomethyldihydrolipoylprotein => H+ + Glycine + Lipoylprotein | mitochondrion | - | PAS_chr2-2_0492 | -
GCCam_no_4_fwd: glycine-cleavage complex (lipoylprotein), mitochondrial | H+ + Glycine + Lipoylprotein => CO2 + S-Aminomethyldihydrolipoylprotein | mitochondrion | - | PAS_FragB_0009 | -
GCCam_no_4_rvs: glycine-cleavage complex (lipoylprotein), mitochondrial | CO2 + S-Aminomethyldihydrolipoylprotein => H+ + Glycine + Lipoylprotein | mitochondrion | - | PAS_FragB_0009 | -
GCCcm_no_1_rvs: glycine-cleavage complex (lipoylprotein), mitochondrial | H+ + NADH + Lipoylprotein => NAD+ + Dihydrolipoylprotein | mitochondrion | - | PAS_FragB_0053 | -
GCCcm_no_2_fwd: glycine-cleavage complex (lipoylprotein), mitochondrial | NAD+ + Dihydrolipoylprotein => H+ + NADH + Lipoylprotein | mitochondrion | - | PAS_chr2-2_0048 | -
GCCcm_no_2_rvs: glycine-cleavage complex (lipoylprotein), mitochondrial | H+ + NADH + Lipoylprotein => NAD+ + Dihydrolipoylprotein | mitochondrion | - | PAS_chr2-2_0048 | -
GCCcm_no_3_fwd: glycine-cleavage complex (lipoylprotein), mitochondrial | NAD+ + Dihydrolipoylprotein => H+ + NADH + Lipoylprotein | mitochondrion | - | PAS_chr2-2_0492 | -
GCCcm_no_3_rvs: glycine-cleavage complex (lipoylprotein), mitochondrial | H+ + NADH + Lipoylprotein => NAD+ + Dihydrolipoylprotein | mitochondrion | - | PAS_chr2-2_0492 | -
GCCcm_no_4_fwd: glycine-cleavage complex (lipoylprotein), mitochondrial | NAD+ + Dihydrolipoylprotein => H+ + NADH + Lipoylprotein | mitochondrion | - | PAS_FragB_0009 | -
GCCcm_no_4_rvs: glycine-cleavage complex (lipoylprotein), mitochondrial | H+ + NADH + Lipoylprotein => NAD+ + Dihydrolipoylprotein | mitochondrion | - | PAS_FragB_0009 | -
GCCbim_no_2_fwd: glycine-cleavage complex (lipoylprotein) irreversible, mitochondrial | Tetrahydrofolate + S-Aminomethyldihydrolipoylprotein => 5,10-Methylenetetrahydrofolate + Ammonium + Dihydrolipoylprotein | mitochondrion | - | PAS_chr2-2_0048 | -
GCCbim_no_3_fwd: glycine-cleavage complex (lipoylprotein) irreversible, mitochondrial | Tetrahydrofolate + S-Aminomethyldihydrolipoylprotein => 5,10-Methylenetetrahydrofolate + Ammonium + Dihydrolipoylprotein | mitochondrion | - | PAS_chr2-2_0492 | -
GCCbim_no_4_fwd: glycine-cleavage complex (lipoylprotein) irreversible, mitochondrial | Tetrahydrofolate + S-Aminomethyldihydrolipoylprotein => 5,10-Methylenetetrahydrofolate + Ammonium + Dihydrolipoylprotein | mitochondrion | - | PAS_FragB_0009 | -
LEUTRSm_no_1_fwd: leucyl-tRNA synthetase, mitochondrial | ATP + L-Leucine + tRNA(Leu) => Diphosphate + AMP + L-Leucyl-tRNA(Leu) | mitochondrion | - | PAS_chr1-4_0534 | -
ILETRSm_no_1_fwd: isoleucyl-tRNA synthetase, mitochondrial | ATP + L-Isoleucine + tRNA(Ile) => Diphosphate + AMP + L-Isoleucyl-tRNA(Ile) | mitochondrion | - | PAS_chr2-1_0123 | -
ALATRSm: Alanyl-tRNA synthetase | ATP + L-Alanine + tRNA(Ala) => Diphosphate + AMP + L-Alanyl-tRNA(Ala) | mitochondrion | - | - | -
DABTDEH: D-arabitol dehydrogenase (D-ribulose-forming) | H+ + NADH + D-ribulose => NAD+ + D-Arabitol | cytoplasm | - | - | - Closed in the default model.
ERAD4M: Ubiquitin of protein | H2O + ATP + Ubiquitin => Diphosphate + H+ + AMP + Ubiquitin_for_Transfer | cytoplasm | - | - | -
OPMT1_no_1_fwd: O-linked mannosyl transferase | GDP-D-mannose + (Man)1 (Ser/Thr)1 => GDP + (Man)2 (Ser/Thr)1 | Golgi | - | PAS_chr2-1_0256 | -
OPMT2_no_1_fwd: O-linked mannosyl transferase | GDP-D-mannose + (Man)2 (Ser/Thr)1 => GDP + (Man)3 (Ser/Thr)1 | Golgi | - | PAS_chr2-1_0256 | -
Oglycmann: O-glycan contribution to mannan | (Man)3 (Ser/Thr)1 => 3 Mannan | Golgi | - | - | -
OPMT2_no_2_fwd: O-linked mannosyl transferase | GDP-D-mannose + (Man)2 (Ser/Thr)1 => GDP + (Man)3 (Ser/Thr)1 | Golgi | - | PAS_chr2-1_0212 | -
OPMT2_no_3_fwd: O-linked mannosyl transferase | GDP-D-mannose + (Man)2 (Ser/Thr)1 => GDP + (Man)3 (Ser/Thr)1 | Golgi | - | PAS_chr4_0777 | -
OPMT2_no_4_fwd: O-linked mannosyl transferase | GDP-D-mannose + (Man)2 (Ser/Thr)1 => GDP + (Man)3 (Ser/Thr)1 | Golgi | - | PAS_chr1-1_0286 | -
OPMT2_no_5_fwd: O-linked mannosyl transferase | GDP-D-mannose + (Man)2 (Ser/Thr)1 => GDP + (Man)3 (Ser/Thr)1 | Golgi | - | PAS_chr1-3_0138 | -
OPMT2_no_6_fwd: O-linked mannosyl transferase | GDP-D-mannose + (Man)2 (Ser/Thr)1 => GDP + (Man)3 (Ser/Thr)1 | Golgi | - | PAS_chr3_0215 | -
OPMT1_no_2_fwd: O-linked mannosyl transferase | GDP-D-mannose + (Man)1 (Ser/Thr)1 => GDP + (Man)2 (Ser/Thr)1 | Golgi | - | PAS_chr2-1_0212 | -
OPMT1_no_3_fwd: O-linked mannosyl transferase | GDP-D-mannose + (Man)1 (Ser/Thr)1 => GDP + (Man)2 (Ser/Thr)1 | Golgi | - | PAS_chr4_0777 | -
OPMT1_no_4_fwd: O-linked mannosyl transferase | GDP-D-mannose + (Man)1 (Ser/Thr)1 => GDP + (Man)2 (Ser/Thr)1 | Golgi | - | PAS_chr1-1_0286 | -
OPMT1_no_5_fwd: O-linked mannosyl transferase | GDP-D-mannose + (Man)1 (Ser/Thr)1 => GDP + (Man)2 (Ser/Thr)1 | Golgi | - | PAS_chr1-3_0138 | -
OPMT1_no_6_fwd: O-linked mannosyl transferase | GDP-D-mannose + (Man)1 (Ser/Thr)1 => GDP + (Man)2 (Ser/Thr)1 | Golgi | - | PAS_chr3_0215 | -
HCO3DH_no_1_rvs: Carbonate dehydratase | H2O + CO2 => H+ + Bicarbonate | mitochondrion | - | PAS_chr4_0578 | -
SBPP3er_no_1_fwd: sphingoid base-phosphate phosphatase (sphingosine 1-phosphate), endoplasmic reticulum | H2O + sphingosine 1-phosphate => Phosphate + sphingosine | endoplasmic reticulum | - | PAS_chr3_0597 | -
G16MTg_no_1_fwd: Glycolipid 1,6-alpha-D-mannosyltransferase, Golgi apparatus | GDP-D-mannose + beta-D-Mannosyldiacetylchitobiosyldiphosphodolichol => GDP + H+ + alpha-D-mannosyl-beta-D-mannosyl-diacetylchitobiosyldiphosphodolichol | Golgi | - | PAS_chr3_1162 | -
G13MTg_no_1_fwd: Glycolipid 1,3-alpha-D-mannosyltransferase, Golgi apparatus | GDP-D-mannose + alpha-D-mannosyl-beta-D-mannosyl-diacetylchitobiosyldiphosphodolichol => GDP + H+ + (alpha-D-mannosyl)2-beta-D-mannosyl-diacetylchitobiosyldiphosphodolichol | Golgi | - | PAS_chr3_1162 | -
G12MT1g_no_1_fwd: Glycolipid 1,2-alpha-D-mannosyltransferase, Golgi apparatus | GDP-D-mannose + (alpha-D-mannosyl)2-beta-D-mannosyl-diacetylchitobiosyldiphosphodolichol => GDP + H+ + (alpha-D-mannosyl)3-beta-D-mannosyl-diacetylchitodiphosphodolichol | Golgi | - | PAS_chr3_1162 | -
G12MT2g_no_1_fwd: Glycolipid 1,2-alpha-D-mannosyltransferase, Golgi apparatus | GDP-D-mannose + (alpha-D-mannosyl)3-beta-D-mannosyl-diacetylchitodiphosphodolichol => GDP + H+ + (alpha-D-Mannosyl)4-beta-D-mannosyl-diacetylchitobiosyldiphosphodolichol | Golgi | - | PAS_chr3_1162 | -
G12MT2g_no_2_fwd: Glycolipid 1,2-alpha-D-mannosyltransferase, Golgi apparatus | GDP-D-mannose + (alpha-D-mannosyl)3-beta-D-mannosyl-diacetylchitodiphosphodolichol => GDP + H+ + (alpha-D-Mannosyl)4-beta-D-mannosyl-diacetylchitobiosyldiphosphodolichol | Golgi | - | PAS_chr2-2_0201 | -
G12MT2g_no_3_fwd: Glycolipid 1,2-alpha-D-mannosyltransferase, Golgi apparatus | GDP-D-mannose + (alpha-D-mannosyl)3-beta-D-mannosyl-diacetylchitodiphosphodolichol => GDP + H+ + (alpha-D-Mannosyl)4-beta-D-mannosyl-diacetylchitobiosyldiphosphodolichol | Golgi | - | PAS_chr1-4_0050 | -